Flavonoid, isoflavonoid, and polyphenol metabolism in Escherichia coli 2850750
Subsystem of AGORA2 Escherichia coli 2850750, a genome-scale metabolic model of Escherichia coli 2850750, version 2.01. It holds 24 reactions and 22 genes.

1. S-Adenosyl-L-methionine:zymosterol C-methyltransferase (AMZMT)
   S-Adenosyl-L-methionine + zymosterol ⇌ S-Adenosyl-L-homocysteine + Fecosterol + H+  (cytosol)
   Genes: EC2850750_RS16965 or WP_000816232.1

2. S-Adenosyl-L-methionine: Cycloartenol Methyltransferase (CARTNLMT)
   S-Adenosyl-L-methionine + Cycloartenol ⇌ 24-Methylenecycloartanol + S-Adenosyl-L-homocysteine + H+  (cytosol)
   Genes: EC2850750_RS16965 or WP_000816232.1

3. S-Adenosyl-L-methionine:cytochrome-c-L-lysine N6-methyltransferase (CCLYSMT)
   Protein N6,N6-dimethyl-L-lysine + S-Adenosyl-L-methionine ⇌ Protein N6,N6,N6-trimethyl-L-lysine + S-Adenosyl-L-homocysteine  (cytosol)
   Genes: EC2850750_RS13495

4. S-Adenosyl-L-methionine:calmodulin-L-lysine N6-methyltransferase (CLYSMT)
   S-Adenosyl-L-methionine + Calmodulin L-lysine ⇌ S-Adenosyl-L-homocysteine + Calmodulin N6-methyl-L-lysine + H+  (cytosol)
   Genes: EC2850750_RS13495

5. S-adenosyl-L-methionine:16-methoxy-2,3-dihydro-3-hydroxytabersonine N-methyltransferase (MDHHTMT)
   16-Methoxy-2,3-dihydro-3-hydroxytabersonine + S-Adenosyl-L-methionine ⇌ S-Adenosyl-L-homocysteine + Deacetoxyvindoline + H+  (cytosol)
   Genes: EC2850750_RS01745 or WP_000805455.1

6. S-Adenosyl-L-methionine:5,7,4-trihydroxyflavone 4-O-methyltransferase (SMTHFMT)
   S-Adenosyl-L-methionine + Apigenin ⇌ Acacetin + S-Adenosyl-L-homocysteine + H+  (cytosol)
   Genes: WP_000098911.1 or EC2850750_RS10945

7. hydroxycinnamoyl-CoA:anthocyanidin 3,5-diglucoside 5-O-glucoside-6-O-hydroxycinnamoyltransferase (HCCOAHCLT)
   Caffeoyl-CoA + Pelargonidin 3,5-di-beta-D-glucoside ⇌ CoA + H+ + Pelargonidin 3-glucoside 5-caffeoylglucoside  (cytosol)
   Genes: EC2850750_RS22265

8. hydroxycinnamoyl-CoA:anthocyanidin 3,5-diglucoside 5-O-glucoside-6-O-hydroxycinnamoyltransferase (HCCOAHCMLT)
   Caffeoyl-CoA + Delphinidin 3,5-diglucoside ⇌ CoA + Delphinidin 3-glucoside 5-caffoyl-glucoside + H+  (cytosol)
   Genes: EC2850750_RS22265

9. hydroxycinnamoyl-CoA:anthocyanidin 3,5-diglucoside 5-O-glucoside-6-O-hydroxycinnamoyltransferase (HCCOAHCT)
   4-coumaroyl-CoA(4-) + Pelargonidin 3,5-di-beta-D-glucoside ⇌ Pelargonidin 3-O-beta-D-glucoside 5-O-(6-coumaroyl-beta-D-glucoside) + CoA  (cytosol)
   Genes: EC2850750_RS22265

10. hydroxycinnamoyl-CoA:anthocyanidin 3,5-diglucoside 5-O-glucoside-6-O-hydroxycinnamoyltransferase (HCLCOAHCT)
   4-coumaroyl-CoA(4-) + Delphinidin 3,5-diglucoside ⇌ Delphinidin 3-O-beta-D-glucoside 5-O-(6-coumaroyl-beta-D-glucoside) + CoA  (cytosol)
   Genes: EC2850750_RS22265

11. hydroxycinnamoyl-CoA:anthocyanidin 3,5-diglucoside 5-O-glucoside-6-O-hydroxycinnamoyltransferase (HCMLCOAHCLT)
   Caffeoyl-CoA + Cyanin ⇌ Cyanidin 3-glucoside 5-caffeoylglucoside + CoA + H+  (cytosol)
   Genes: EC2850750_RS22265

12. hydroxycinnamoyl-CoA:anthocyanidin 3,5-diglucoside 5-O-glucoside-6-O-hydroxycinnamoyltransferase (HCMLCOAHCT)
   4-coumaroyl-CoA(4-) + Cyanin ⇌ Cyanidin 3-O-beta-D-glucoside 5-O-(6-coumaroyl-beta-D-glucoside) + CoA  (cytosol)
   Genes: EC2850750_RS22265

13. Kievitone-hydrate hydro-lyase (KVTNHHL)
   Kievitone hydrate ⇌ H2O + Kievitone  (cytosol)
   Genes: EC2850750_RS08355

14. 4-Methylumbelliferyl-acetate acylhydrolase (MBFRLAAH)
   4-Methylumbelliferyl acetate + H2O ⇌ Acetate + H+ + Hymecromone  (cytosol)
   Genes: WP_000801846.1 or EC2850750_RS03535

15. Malonyl-CoA:anthranilate N-malonyltransferase (MCOAMT)
   anthranilate + Malonyl-CoA ⇌ CoA + N-Malonylanthranilate  (cytosol)
   Genes: EC2850750_RS01900 or WP_001186650.1

16. (R)-mandelate:NAD+ 2-oxidoreductase (MNDLTOR)
   NAD+ + (R)-Mandelate ⇌ Benzoylformate + H+ + NADH  (cytosol)
   Genes: WP_001289162.1 or EC2850750_RS20570 or WP_001375360.1

17. quercetin:oxygen 2,3-oxidoreductase (decyclizing) (QRCTNOR)
   O2 + Quercetin ⇌ 2-Protocatechoylphloroglucinolcarboxylate + carbon monoxide  (cytosol)
   Genes: WP_000639811.1

18. (R)-(+)-Citronellal:NAD+ Oxidoreductase (RCTRNLOR)
   H2O + NAD+ + (R)-(+)-Citronellal ⇌ Citronellate + 2 H+ + NADH  (cytosol)
   Genes: WP_001375360.1 or EC2850750_RS20570 or WP_001289162.1

19. (S)-(-)-Citronellal:NAD+ Oxidoreductase (SCTRNLOR)
   H2O + NAD+ + (S)-3,7-Dimethyloct-6-enal ⇌ Citronellate + 2 H+ + NADH  (cytosol)
   Genes: WP_001289162.1 or WP_001375360.1 or EC2850750_RS20570

20. thiomorpholine-3-carboxylate:NADP+ 5,6-oxidoreductase (TMCOR)
   NADP+ + Thiomorpholine 3-carboxylate ⇌ 3,4-Dehydrothiomorpholine-3-carboxylate + H+ + NADPH  (cytosol)
   Genes: EC2850750_RS06385 or WP_001028095.1

21. thiomorpholine-3-carboxylate:NAD+ 5,6-oxidoreductase (TMRPNCOR)
   NAD+ + Thiomorpholine 3-carboxylate ⇌ 3,4-Dehydrothiomorpholine-3-carboxylate + H+ + NADH  (cytosol)
   Genes: EC2850750_RS06385 or WP_001028095.1

22. UDPglucose:gibberellin 2-O-beta-D-glucosyltransferase (UDPGBGT)
   Gibberellin 3 + UDPglucose ⇌ Gibberellin 2-O-beta-D-glucoside + H+ + UDP  (cytosol)
   Genes: WP_001655914.1

23. violaxanthin-neoxanthin isomerase (epoxide-opening) (VXNTHNNI)
   Violaxanthin ⇌ Neoxanthin  (cytosol)
   Genes: EC2850750_RS05100 or EC2850750_RS26110

24. violaxanthin-neoxanthin isomerase (epoxide-opening) (VXTHNNXI)
   9-cis-Neoxanthin ⇌ 9-cis-Violaxanthin  (cytosol)
   Genes: EC2850750_RS26110 or EC2850750_RS05100

Genes: EC2850750_RS16965, WP_000816232.1, EC2850750_RS13495, EC2850750_RS22265, EC2850750_RS08355, WP_000801846.1, EC2850750_RS03535, EC2850750_RS01900, WP_001186650.1, EC2850750_RS01745, WP_000805455.1, WP_001289162.1, EC2850750_RS20570, WP_001375360.1, WP_000639811.1, WP_000098911.1, EC2850750_RS10945, EC2850750_RS06385, WP_001028095.1, WP_001655914.1, EC2850750_RS05100, EC2850750_RS26110